Metabolic pathways - Planococcus donghaensis (part 4 of 7)
KEGG pathway pdg01100
Organism: Planococcus donghaensis (Prokaryotes > Bacteria > Bacilli > Planococcus)
The steps and any description are KEGG's general ones. This genome's genes are matched to them by orthology.

Riboflavin biosynthesis, plants and bacteria, GTP => riboflavin/FMN/FAD (module M00125, partly present)
5) New starting compound: D-Ribulose 5-phosphate <=> L-3,4-Dihydroxybutan-2-one 4-phosphate. Reaction R07281. No gene is listed for this step.
6) 5-Amino-6-(1-D-ribitylamino)uracil + L-3,4-Dihydroxybutan-2-one 4-phosphate <=> 6,7-Dimethyl-8-(D-ribityl)lumazine. 5-Amino-6-(1-D-ribitylamino)uracil + L-3,4-Dihydroxybutan-2-one 4-phosphate <=> 6,7-Dimethyl-8-(D-ribityl)lumazine + 2 H2O + Orthophosphate (R04457, EC 2.5.1.78). Catalysed by 6,7-dimethyl-8-ribityllumazine synthase: BCM40_02095.
7) 6,7-Dimethyl-8-(D-ribityl)lumazine <=> Riboflavin. 2 6,7-Dimethyl-8-(D-ribityl)lumazine <=> Riboflavin + 5-Amino-6-(1-D-ribitylamino)uracil (R00066, EC 2.5.1.9). Catalysed by riboflavin synthase: BCM40_02085.
8) Riboflavin <=> FMN. ATP + Riboflavin <=> ADP + FMN (R00549, EC 2.7.1.26). Catalysed by riboflavin kinase / FMN adenylyltransferase: BCM40_05835.
9) FMN <=> FAD. ATP + FMN <=> Diphosphate + FAD (R00161, EC 2.7.7.2). Catalysed by riboflavin kinase / FMN adenylyltransferase: BCM40_05835.

Pimeloyl-ACP biosynthesis, BioC-BioH pathway, malonyl-ACP => pimeloyl-ACP (module M00572, partly present)
1) Malonyl-[acyl-carrier protein] <=> Malonyl-[acp] methyl ester. Reaction R09543. No gene is listed for this step.
2) Malonyl-[acp] methyl ester <=> 3-Ketoglutaryl-[acp] methyl ester. Malonyl-[acp] methyl ester + Malonyl-[acyl-carrier protein] <=> 3-Ketoglutaryl-[acp] methyl ester + CO2 + Acyl-carrier protein (R10115, EC 2.3.1.179). Catalysed by 3-oxoacyl-[acyl-carrier-protein] synthase II: BCM40_04680.
3) 3-Ketoglutaryl-[acp] methyl ester <=> 3-Hydroxyglutaryl-[acp] methyl ester. 3-Ketoglutaryl-[acp] methyl ester + NADPH + H+ <=> 3-Hydroxyglutaryl-[acp] methyl ester + NADP+ (R10116, EC 1.1.1.100). Catalysed by 3-oxoacyl-[acyl-carrier protein] reductase: BCM40_05625, BCM40_05905, BCM40_12045, BCM40_14210.
4) 3-Hydroxyglutaryl-[acp] methyl ester <=> Enoylglutaryl-[acp] methyl ester. 3-Hydroxyglutaryl-[acp] methyl ester <=> Enoylglutaryl-[acp] methyl ester + H2O (R10117, EC 4.2.1.59). Catalysed by 3-hydroxyacyl-[acyl-carrier-protein] dehydratase: BCM40_03270.
5) Enoylglutaryl-[acp] methyl ester <=> Glutaryl-[acp] methyl ester. Enoylglutaryl-[acp] methyl ester + NADPH + H+ <=> Glutaryl-[acp] methyl ester + NADP+ (R10118, EC 1.3.1.10). Catalysed by enoyl-[acyl-carrier protein] reductase I: BCM40_04815.
6) Glutaryl-[acp] methyl ester <=> 3-Ketopimeloyl-[acp] methyl ester. Glutaryl-[acp] methyl ester + Malonyl-[acyl-carrier protein] <=> 3-Ketopimeloyl-[acp] methyl ester + CO2 + Acyl-carrier protein (R10119, EC 2.3.1.179). Catalysed by 3-oxoacyl-[acyl-carrier-protein] synthase II: BCM40_04680.
7) 3-Ketopimeloyl-[acp] methyl ester <=> 3-Hydroxypimeloyl-[acp] methyl ester. 3-Ketopimeloyl-[acp] methyl ester + NADPH + H+ <=> 3-Hydroxypimeloyl-[acp] methyl ester + NADP+ (R10120, EC 1.1.1.100). Catalysed by 3-oxoacyl-[acyl-carrier protein] reductase: BCM40_05625, BCM40_05905, BCM40_12045, BCM40_14210.
8) 3-Hydroxypimeloyl-[acp] methyl ester <=> Enoylpimeloyl-[acp] methyl ester. 3-Hydroxypimeloyl-[acp] methyl ester <=> Enoylpimeloyl-[acp] methyl ester + H2O (R10121, EC 4.2.1.59). Catalysed by 3-hydroxyacyl-[acyl-carrier-protein] dehydratase: BCM40_03270.
9) Enoylpimeloyl-[acp] methyl ester <=> Pimeloyl-[acyl-carrier protein] methyl ester. Enoylpimeloyl-[acp] methyl ester + NADPH + H+ <=> Pimeloyl-[acyl-carrier protein] methyl ester + NADP+ (R10122, EC 1.3.1.10). Catalysed by enoyl-[acyl-carrier protein] reductase I: BCM40_04815.
10) Pimeloyl-[acyl-carrier protein] methyl ester <=> Pimeloyl-[acyl-carrier protein]. Reaction R09725. No gene is listed for this step.

Leucine degradation, leucine => acetoacetate + acetyl-CoA (module M00036, partly present)
1) L-Leucine <=> 4-Methyl-2-oxopentanoate. L-Leucine + 2-Oxoglutarate <=> 4-Methyl-2-oxopentanoate + L-Glutamate (R01090, EC 2.6.1.42). Catalysed by branched-chain amino acid aminotransferase: BCM40_00465, BCM40_15520.
2) 4-Methyl-2-oxopentanoate + Enzyme N6-(lipoyl)lysine => [Dihydrolipoyllysine-residue (2-methylpropanoyl)transferase] S-(3-methylbutanoyl)dihydrolipoyllysine. 4-Methyl-2-oxopentanoate + Thiamin diphosphate <=> 3-Methyl-1-hydroxybutyl-ThPP + CO2 (R07601, EC 1.2.4.4). Catalysed by 2-oxoisovalerate dehydrogenase E1 component subunit alpha: BCM40_08700; 2-oxoisovalerate dehydrogenase E1 component subunit beta: BCM40_08695. Then: 3-Methyl-1-hydroxybutyl-ThPP + Enzyme N6-(lipoyl)lysine <=> [Dihydrolipoyllysine-residue (2-methylpropanoyl)transferase] S-(3-methylbutanoyl)dihydrolipoyllysine + Thiamin diphosphate (R07602, EC 1.2.4.4). Catalysed by 2-oxoisovalerate dehydrogenase E1 component subunit alpha: BCM40_08700; 2-oxoisovalerate dehydrogenase E1 component subunit beta: BCM40_08695.
3) [Dihydrolipoyllysine-residue (2-methylpropanoyl)transferase] S-(3-methylbutanoyl)dihydrolipoyllysine <=> 3-Methylbutanoyl-CoA + Enzyme N6-(dihydrolipoyl)lysine. 3-Methylbutanoyl-CoA + Enzyme N6-(dihydrolipoyl)lysine <=> CoA + [Dihydrolipoyllysine-residue (2-methylpropanoyl)transferase] S-(3-methylbutanoyl)dihydrolipoyllysine (R04097, EC 2.3.1.168). Catalysed by 2-oxoisovalerate dehydrogenase E2 component (dihydrolipoyl transacylase): BCM40_08690.
4) Enzyme N6-(dihydrolipoyl)lysine <=> Enzyme N6-(lipoyl)lysine. Reaction R07618 (BCM40_05110, BCM40_08705), as in step 6 of module M00009.
5) From the product of step 3: 3-Methylbutanoyl-CoA <=> 3-Methylcrotonyl-CoA. 3-Methylbutanoyl-CoA + FAD <=> 3-Methylcrotonyl-CoA + FADH2 (R04095, EC 1.3.8.7). Catalysed by acyl-CoA dehydrogenase: BCM40_02245, BCM40_13865.
6) 3-Methylcrotonyl-CoA <=> 3-Methylglutaconyl-CoA. Reaction R04138. No gene is listed for this step.
7) 3-Methylglutaconyl-CoA <=> (S)-3-Hydroxy-3-methylglutaryl-CoA. Reaction R02085. No gene is listed for this step.
8) (S)-3-Hydroxy-3-methylglutaryl-CoA <=> Acetoacetate. (S)-3-Hydroxy-3-methylglutaryl-CoA <=> Acetyl-CoA + Acetoacetate (R01360, EC 4.1.3.4). Catalysed by hydroxymethylglutaryl-CoA lyase: BCM40_06070.

Methylcitrate cycle (module M00982, partly present)
1) Oxaloacetate + Propanoyl-CoA <=> 2-Methylcitrate. 2-Methylcitrate + CoA <=> Propanoyl-CoA + Oxaloacetate + H2O (R00931, EC 2.3.3.5). Catalysed by 2-methylcitrate synthase: BCM40_09925.
2) 2-Methylcitrate <=> 2-Methyl-trans-aconitate. Reaction R11263. No gene is listed for this step.
3) 2-Methyl-trans-aconitate <=> (Z)-But-2-ene-1,2,3-tricarboxylate. Reaction R11264. No gene is listed for this step.
4) (Z)-But-2-ene-1,2,3-tricarboxylate <=> (2S,3R)-3-Hydroxybutane-1,2,3-tricarboxylate. (2S,3R)-3-Hydroxybutane-1,2,3-tricarboxylate <=> (Z)-But-2-ene-1,2,3-tricarboxylate + H2O (R04425, EC 4.2.1.99). Catalysed by aconitate hydratase A / 2-methylisocitrate dehydratase: BCM40_08530.
5) (2S,3R)-3-Hydroxybutane-1,2,3-tricarboxylate <=> Succinate. (2S,3R)-3-Hydroxybutane-1,2,3-tricarboxylate <=> Pyruvate + Succinate (R00409, EC 4.1.3.30). Catalysed by isocitrate/methylisocitrate lyase: BCM40_07435.
6) Succinate <=> Fumarate. Reaction R02164 (BCM40_09675, BCM40_09670, BCM40_09680), as in step 8 of module M00009.
7) Fumarate <=> (S)-Malate. Reaction R01082 (BCM40_14080), as in step 9 of module M00009.
8) (S)-Malate <=> Oxaloacetate. Reaction R00342 (BCM40_03735, BCM40_09915), as in step 10 of module M00009. Alternatively: Reaction R00361 (BCM40_00430), as in step 10 of module M00009.

De novo pyrimidine biosynthesis, glutamine (+ PRPP) => UMP (module M00051, partly present)
1) L-Glutamine <=> Carbamoyl phosphate. 2 ATP + L-Glutamine + HCO3- + H2O <=> 2 ADP + Orthophosphate + L-Glutamate + Carbamoyl phosphate (R00575, EC 6.3.5.5). Catalysed by carbamoyl-phosphate synthase large subunit: BCM40_05465, BCM40_15830; carbamoyl-phosphate synthase small subunit: BCM40_05460, BCM40_15825.
2) Carbamoyl phosphate <=> N-Carbamoyl-L-aspartate. Carbamoyl phosphate + L-Aspartate <=> Orthophosphate + N-Carbamoyl-L-aspartate (R01397, EC 2.1.3.2). Catalysed by aspartate carbamoyltransferase catalytic subunit: BCM40_05450.
3) N-Carbamoyl-L-aspartate <=> (S)-Dihydroorotate. (S)-Dihydroorotate + H2O <=> N-Carbamoyl-L-aspartate (R01993, EC 3.5.2.3). Catalysed by dihydroorotase: BCM40_05455.
4) (S)-Dihydroorotate <=> Orotate. (S)-Dihydroorotate + NAD+ <=> Orotate + H+ + NADH (R01869, EC 1.3.1.14). Catalysed by dihydroorotate dehydrogenase electron transfer subunit: BCM40_05470; dihydroorotate dehydrogenase (NAD+) catalytic subunit: BCM40_05475.
5) Orotate + 5-Phospho-alpha-D-ribose 1-diphosphate <=> Orotidine 5'-phosphate. Orotidine 5'-phosphate + Diphosphate <=> Orotate + 5-Phospho-alpha-D-ribose 1-diphosphate (R01870, EC 2.4.2.10). Catalysed by orotate phosphoribosyltransferase: BCM40_05485.
6) Orotidine 5'-phosphate <=> UMP. Orotidine 5'-phosphate <=> UMP + CO2 (R00965, EC 4.1.1.23). Catalysed by orotidine-5'-phosphate decarboxylase: BCM40_05480.

NAD biosynthesis, tryptophan => quinolinate => NAD (module M00912, partly present)
1) L-Tryptophan <=> L-Formylkynurenine. L-Tryptophan + Oxygen <=> L-Formylkynurenine (R00678, EC 1.13.11.11). Catalysed by tryptophan 2,3-dioxygenase: BCM40_02740.
2) L-Formylkynurenine <=> L-Kynurenine. L-Formylkynurenine + H2O <=> Formate + L-Kynurenine (R01959, EC 3.5.1.9). Catalysed by arylformamidase: BCM40_11330.
3) L-Kynurenine <=> 3-Hydroxy-L-kynurenine. Reaction R01960. No gene is listed for this step.
4) 3-Hydroxy-L-kynurenine <=> 3-Hydroxyanthranilate. 3-Hydroxy-L-kynurenine + H2O <=> 3-Hydroxyanthranilate + L-Alanine (R02668, EC 3.7.1.3). Catalysed by kynureninase: BCM40_11335.
5) 3-Hydroxyanthranilate <=> 2-Amino-3-carboxymuconate semialdehyde. Reaction R02665. No gene is listed for this step.
6) 2-Amino-3-carboxymuconate semialdehyde <=> Quinolinate. Quinolinate + H2O <=> 2-Amino-3-carboxymuconate semialdehyde (R04293). Non-enzymatic.
7) Quinolinate <=> Nicotinate D-ribonucleotide. Reaction R03348 (BCM40_04055), as in step 3 of module M00115.
8) Nicotinate D-ribonucleotide <=> Deamino-NAD+. Reaction R03005 (BCM40_09210), as in step 4 of module M00115.
9) Deamino-NAD+ <=> NAD+. Reaction R00189 (BCM40_12030), as in step 5 of module M00115.

Tryptophan biosynthesis, chorismate => tryptophan (module M00023, partly present)
1) Chorismate <=> Anthranilate. Chorismate + Ammonia <=> Anthranilate + Pyruvate + H2O (R00985, EC 4.1.3.27). Catalysed by anthranilate synthase component I: BCM40_14725; anthranilate synthase component II: BCM40_14720. Alternatively: Chorismate + L-Glutamine <=> Anthranilate + Pyruvate + L-Glutamate (R00986, EC 4.1.3.27). Catalysed by anthranilate synthase component I: BCM40_14725; anthranilate synthase component II: BCM40_14720.
2) Anthranilate <=> N-(5-Phospho-D-ribosyl)anthranilate. N-(5-Phospho-D-ribosyl)anthranilate + Diphosphate <=> Anthranilate + 5-Phospho-alpha-D-ribose 1-diphosphate (R01073, EC 2.4.2.18). Catalysed by anthranilate phosphoribosyltransferase: BCM40_13860.
3) N-(5-Phospho-D-ribosyl)anthranilate <=> 1-(2-Carboxyphenylamino)-1-deoxy-D-ribulose 5-phosphate. Reaction R03509. No gene is listed for this step.
4) 1-(2-Carboxyphenylamino)-1-deoxy-D-ribulose 5-phosphate <=> Indoleglycerol phosphate. 1-(2-Carboxyphenylamino)-1-deoxy-D-ribulose 5-phosphate <=> Indoleglycerol phosphate + CO2 + H2O (R03508, EC 4.1.1.48). Catalysed by indole-3-glycerol phosphate synthase: BCM40_13855.
5) Indoleglycerol phosphate <=> L-Tryptophan. L-Serine + Indoleglycerol phosphate <=> L-Tryptophan + D-Glyceraldehyde 3-phosphate + H2O (R02722, EC 4.2.1.20). Catalysed by tryptophan synthase alpha chain: BCM40_13845; tryptophan synthase beta chain: BCM40_13850.

Pyrimidine deoxyribonucleotide biosynthesis, UDP => dTTP (module M00938, partly present)
1) UDP <=> dUDP. Reaction R02018 (BCM40_00755, BCM40_08820, BCM40_00760), as in step 7 of module M00053.
2) dUDP <=> dUTP. Reaction R02331 (BCM40_06305), as in step 8 of module M00053.
3) dUTP <=> dUMP. Reaction R02100. No gene is listed for this step.
4) dUMP <=> dTMP. dUMP + 5,10-Methylenetetrahydrofolate <=> Dihydrofolate + dTMP (R02101, EC 2.1.1.45). Catalysed by thymidylate synthase: BCM40_07110.
5) dTMP <=> dTDP. ATP + dTMP <=> ADP + dTDP (R02094, EC 2.7.4.9). Catalysed by dTMP kinase: BCM40_15975.
6) dTDP <=> dTTP. ATP + dTDP <=> ADP + dTTP (R02093, EC 2.7.4.6). Catalysed by nucleoside-diphosphate kinase: BCM40_06305.

Phenylalanine biosynthesis, chorismate => phenylpyruvate => phenylalanine (module M00024, partly present)
1) Chorismate <=> Prephenate (R01715, EC 5.4.99.5). Catalysed by chorismate mutase: BCM40_06320; chorismate mutase: BCM40_09425; 3-deoxy-7-phosphoheptulonate synthase / chorismate mutase: BCM40_10145.
2) Prephenate <=> Phenylpyruvate. Prephenate <=> Phenylpyruvate + H2O + CO2 (R01373, EC 4.2.1.51). Catalysed by prephenate dehydratase: BCM40_09420.
3) Phenylpyruvate <=> L-Phenylalanine. L-Phenylalanine + 2-Oxoglutarate <=> Phenylpyruvate + L-Glutamate (R00694, EC 2.6.1.1, 2.6.1.9). Catalysed by aspartate aminotransferase: BCM40_06435; histidinol-phosphate aminotransferase: BCM40_14685.

Tyrosine biosynthesis, chorismate => HPP => tyrosine (module M00025, partly present)
1) Chorismate <=> Prephenate. Reaction R01715 (BCM40_06320, BCM40_09425, BCM40_10145), as in step 1 of module M00024.
2) Prephenate <=> 3-(4-Hydroxyphenyl)pyruvate. Prephenate + NAD+ <=> 3-(4-Hydroxyphenyl)pyruvate + CO2 + NADH + H+ (R01728, EC 1.3.1.12). Catalysed by prephenate dehydrogenase: BCM40_06325.
3) 3-(4-Hydroxyphenyl)pyruvate <=> L-Tyrosine. L-Tyrosine + 2-Oxoglutarate <=> 3-(4-Hydroxyphenyl)pyruvate + L-Glutamate (R00734, EC 2.6.1.1, 2.6.1.9). Catalysed by aspartate aminotransferase: BCM40_06435; histidinol-phosphate aminotransferase: BCM40_14685.

Propanoyl-CoA metabolism, propanoyl-CoA => succinyl-CoA (module M00741, partly present)
1) Propanoyl-CoA <=> (S)-Methylmalonyl-CoA. ATP + Propanoyl-CoA + HCO3- <=> ADP + Orthophosphate + (S)-Methylmalonyl-CoA (R01859, EC 6.4.1.3). Catalysed by propionyl-CoA carboxylase beta subunit: BCM40_08655.
2) (S)-Methylmalonyl-CoA <=> (R)-Methylmalonyl-CoA. (R)-Methylmalonyl-CoA <=> (S)-Methylmalonyl-CoA (R02765, EC 5.1.99.1). Catalysed by methylmalonyl-CoA/ethylmalonyl-CoA epimerase: BCM40_08660.
3) (R)-Methylmalonyl-CoA <=> Succinyl-CoA (R00833, EC 5.4.99.2). Catalysed by methylmalonyl-CoA mutase: BCM40_08680, BCM40_08685.

Isoleucine biosynthesis, pyruvate => 2-oxobutanoate (module M00535, partly present)
1) Pyruvate <=> (R)-2-Methylmalate. Reaction R07399. No gene is listed for this step.
2) (R)-2-Methylmalate <=> 2-Methylmaleate. (R)-2-Methylmalate <=> 2-Methylmaleate + H2O (R03896, EC 4.2.1.35). Catalysed by 3-isopropylmalate/(R)-2-methylmalate dehydratase large subunit: BCM40_15490; 3-isopropylmalate/(R)-2-methylmalate dehydratase small subunit: BCM40_15485.
3) 2-Methylmaleate <=> D-erythro-3-Methylmalate. 2-Methylmaleate + H2O <=> D-erythro-3-Methylmalate (R03898, EC 4.2.1.35). Catalysed by 3-isopropylmalate/(R)-2-methylmalate dehydratase large subunit: BCM40_15490; 3-isopropylmalate/(R)-2-methylmalate dehydratase small subunit: BCM40_15485.
4) D-erythro-3-Methylmalate <=> 2-Oxobutanoate. 2-Oxobutanoate + CO2 + NADH + H+ <=> D-erythro-3-Methylmalate + NAD+ (R00994, EC 1.1.1.85). Catalysed by 3-isopropylmalate dehydrogenase: BCM40_15495.

dTDP-L-Rha biosynthesis, Glc-1P => dTDP-L-Rha (module M00793, partly present)
1) D-Glucose 1-phosphate <=> dTDP-glucose. dTTP + D-Glucose 1-phosphate <=> Diphosphate + dTDP-glucose (R02328, EC 2.7.7.24). Catalysed by glucose-1-phosphate thymidylyltransferase: BCM40_03920.
2) dTDP-glucose <=> dTDP-4-oxo-6-deoxy-D-glucose. dTDP-glucose <=> dTDP-4-oxo-6-deoxy-D-glucose + H2O (R06513, EC 4.2.1.46). Catalysed by dTDP-glucose 4,6-dehydratase: BCM40_03475, BCM40_03925.
3) dTDP-4-oxo-6-deoxy-D-glucose <=> dTDP-4-dehydro-beta-L-rhamnose. Reaction R06514. No gene is listed for this step.
4) dTDP-4-dehydro-beta-L-rhamnose <=> dTDP-L-rhamnose. dTDP-L-rhamnose + NADP+ <=> dTDP-4-dehydro-beta-L-rhamnose + NADPH + H+ (R02777, EC 1.1.1.133). Catalysed by dTDP-4-dehydrorhamnose reductase: BCM40_08075.

Sulfoquinovosyldiacylglycerol (SQDG) biosynthesis, glucose-1P => SQDG (module M01048, partly present)
1) D-Glucose 1-phosphate <=> UDP-glucose. Reaction R00289 (BCM40_03585, BCM40_03860, BCM40_03980), as in step 1 of module M00854.
2) UDP-glucose <=> UDP-6-sulfoquinovose. UDP-glucose + Sulfite <=> UDP-6-sulfoquinovose + H2O (R05775, EC 3.13.1.1). Catalysed by UDP-sulfoquinovose synthase: BCM40_12280.
3) UDP-6-sulfoquinovose + 1,2-Diacyl-sn-glycerol <=> Sulfoquinovosyldiacylglycerol. UDP-6-sulfoquinovose + 1,2-Diacyl-sn-glycerol <=> Sulfoquinovosyldiacylglycerol + UDP (R06867). Catalysed by sulfoquinovosyltransferase: BCM40_12285.

GDP-D-Rha4N biosynthesis, Fru-6P => GDP-D-Rha4N (module M01006, partly present)
1) D-Fructose 6-phosphate <=> D-Mannose 6-phosphate. D-Mannose 6-phosphate <=> D-Fructose 6-phosphate (R00772, EC 5.3.1.8). Catalysed by mannose-6-phosphate isomerase: BCM40_03975, BCM40_12785.
2) D-Mannose 6-phosphate <=> D-Mannose 1-phosphate. Reaction R01818. No gene is listed for this step.
3) D-Mannose 1-phosphate <=> GDP-mannose. GTP + D-Mannose 1-phosphate <=> Diphosphate + GDP-mannose (R00885, EC 2.7.7.13). Catalysed by mannose-1-phosphate guanylyltransferase: BCM40_03970.
4) GDP-mannose <=> GDP-4-dehydro-6-deoxy-D-mannose. Reaction R00888 (BCM40_03945), as in step 1 of module M01016.
5) GDP-4-dehydro-6-deoxy-D-mannose <=> GDP-4-amino-4,6-dideoxy-alpha-D-mannose. Reaction R10460. No gene is listed for this step.

Serine biosynthesis, glycerate-3P => serine (module M00020, partly present)
1) 3-Phospho-D-glycerate <=> 3-Phosphonooxypyruvate. 3-Phospho-D-glycerate + NAD+ <=> 3-Phosphonooxypyruvate + NADH + H+ (R01513, EC 1.1.1.95). Catalysed by D-3-phosphoglycerate dehydrogenase / 2-oxoglutarate reductase: BCM40_02220.
2) 3-Phosphonooxypyruvate <=> O-Phospho-L-serine. Reaction R04173. No gene is listed for this step.
3) O-Phospho-L-serine <=> L-Serine. O-Phospho-L-serine + H2O <=> L-Serine + Orthophosphate (R00582, EC 3.1.3.3). Catalysed by phosphoserine phosphatase: BCM40_02225.

Glycogen degradation, glycogen => glucose-6P (module M00855, partly present)
1) Starch <=> D-Glucose 1-phosphate. Starch + Orthophosphate <=> Amylose + D-Glucose 1-phosphate (R02111, EC 2.4.1.1). Catalysed by glycogen phosphorylase: BCM40_14470; pullulanase: BCM40_03660.
2) D-Glucose 1-phosphate <=> D-Glucose 6-phosphate (R08639, EC 5.4.2.2). Catalysed by phosphoglucomutase: BCM40_11380.

UDP-GalNAcA biosynthesis, UDP-GlcNAc => UDP-GalNAcA (module M01036, partly present)
1) UDP-N-acetyl-alpha-D-glucosamine <=> UDP-N-acetyl-2-amino-2-deoxy-D-glucuronate. UDP-N-acetyl-alpha-D-glucosamine + 2 NAD+ + H2O <=> UDP-N-acetyl-2-amino-2-deoxy-D-glucuronate + 2 NADH + 2 H+ (R00421, EC 1.1.1.136). Catalysed by UDP-N-acetyl-D-glucosamine/UDP-N-acetyl-D-galactosamine dehydrogenase: BCM40_04220.
2) UDP-N-acetyl-2-amino-2-deoxy-D-glucuronate <=> UDP-N-acetyl-D-galactosaminuronic acid. Reaction R08706. No gene is listed for this step.
3) From the substrate of step 1: UDP-N-acetyl-alpha-D-glucosamine <=> UDP-N-acetyl-D-galactosamine. Reaction R00418. No gene is listed for this step.
4) UDP-N-acetyl-D-galactosamine <=> UDP-N-acetyl-D-galactosaminuronic acid. UDP-N-acetyl-D-galactosamine + 2 NAD+ + H2O <=> UDP-N-acetyl-D-galactosaminuronic acid + 2 NADH + 2 H+ (R06894, EC 1.1.1.-). Catalysed by UDP-N-acetyl-D-glucosamine/UDP-N-acetyl-D-galactosamine dehydrogenase: BCM40_04220.

Further reactions
* Propenoyl-CoA <=> Propanoyl-CoA. Propanoyl-CoA + NADP+ <=> Propenoyl-CoA + NADPH + H+ (R00919, EC 1.3.1.-). Catalysed by acrylyl-CoA reductase (NADPH): BCM40_01335.
* trans,trans-Farnesyl diphosphate <=> Presqualene diphosphate. 2 trans,trans-Farnesyl diphosphate <=> Diphosphate + Presqualene diphosphate (R00702, EC 2.5.1.21, 2.5.1.96). Catalysed by farnesyl-diphosphate farnesyltransferase: BCM40_13670; 4,4'-diapophytoene synthase: BCM40_01755.
* Presqualene diphosphate <=> Squalene. Presqualene diphosphate + NADPH + H+ <=> Diphosphate + Squalene + NADP+ (R02872, EC 2.5.1.21). Catalysed by farnesyl-diphosphate farnesyltransferase: BCM40_13670.
* Catechol <=> 2-Hydroxymuconate semialdehyde. Catechol + Oxygen <=> 2-Hydroxymuconate semialdehyde (R00816, EC 1.13.11.2). Catalysed by catechol 2,3-dioxygenase: BCM40_14160.
* 2-Hydroxymuconate <=> gamma-Oxalocrotonate (R03966, EC 5.3.2.6). Catalysed by 4-oxalocrotonate tautomerase: BCM40_02950.
* Acetaldehyde <=> Acetyl-CoA. Acetaldehyde + CoA + NAD+ <=> Acetyl-CoA + NADH + H+ (R00228, EC 1.2.1.10). Catalysed by acetaldehyde dehydrogenase (acetylating): BCM40_03710.
* 4-Methylcatechol <=> 2-Hydroxy-5-methyl-cis,cis-muconic semialdehyde. 4-Methylcatechol + Oxygen <=> 2-Hydroxy-5-methyl-cis,cis-muconic semialdehyde (R05295, EC 1.13.11.2). Catalysed by catechol 2,3-dioxygenase: BCM40_14160.
* 2-Hydroxy-5-methyl-cis,cis-muconate <=> 2-Oxo-5-methyl-cis-muconate (R05389, EC 5.3.2.6). Catalysed by 4-oxalocrotonate tautomerase: BCM40_02950.
* 3-Oxo-OPC8-CoA <=> OPC6-CoA. OPC6-CoA + Acetyl-CoA <=> CoA + 3-Oxo-OPC8-CoA (R07891, EC 2.3.1.16). Catalysed by acetyl-CoA acyltransferase: BCM40_10865, BCM40_13875.
* 3-Oxo-OPC6-CoA <=> OPC4-CoA. OPC4-CoA + Acetyl-CoA <=> CoA + 3-Oxo-OPC6-CoA (R07895, EC 2.3.1.16). Catalysed by acetyl-CoA acyltransferase: BCM40_10865, BCM40_13875.
* 3-Oxo-OPC4-CoA <=> (+)-7-Isojasmonic acid CoA. (+)-7-Isojasmonic acid CoA + Acetyl-CoA <=> CoA + 3-Oxo-OPC4-CoA (R07899, EC 2.3.1.16). Catalysed by acetyl-CoA acyltransferase: BCM40_10865, BCM40_13875.
* Pyruvate <=> Oxaloacetate. ATP + Pyruvate + HCO3- <=> ADP + Orthophosphate + Oxaloacetate (R00344, EC 6.4.1.1). Catalysed by pyruvate carboxylase: BCM40_05190.
* (2S)-Ethylmalonyl-CoA <=> (2R)-Ethylmalonyl-CoA (R09979, EC 5.1.99.1). Catalysed by methylmalonyl-CoA/ethylmalonyl-CoA epimerase: BCM40_08660.
* 2-Oxoglutarate <=> L-Glutamate. L-Glutamate + NADP+ + H2O <=> 2-Oxoglutarate + Ammonia + NADPH + H+ (R00248, EC 1.4.1.13, 1.4.1.3). Catalysed by glutamate dehydrogenase (NAD(P)+): BCM40_14380; glutamate synthase (NADPH) large chain: BCM40_01700; glutamate synthase (NADPH) small chain: BCM40_01705.
* D-Erythrose 4-phosphate + Glycerone phosphate <=> Sedoheptulose 1,7-bisphosphate. Sedoheptulose 1,7-bisphosphate <=> Glycerone phosphate + D-Erythrose 4-phosphate (R01829, EC 4.1.2.13). Catalysed by fructose-bisphosphate aldolase, class I: BCM40_12405; fructose-bisphosphate aldolase, class II: BCM40_03115.
* 15-cis-Phytoene <=> all-trans-Phytofluene. 15-cis-Phytoene + Acceptor <=> all-trans-Phytofluene + Reduced acceptor (R09692, EC 1.3.99.28, 1.3.99.29, 1.3.99.31). Catalysed by phytoene desaturase: BCM40_01750.
* all-trans-Phytofluene <=> all-trans-zeta-Carotene. all-trans-Phytofluene + Acceptor <=> all-trans-zeta-Carotene + Reduced acceptor (R04787, EC 1.3.99.28, 1.3.99.29, 1.3.99.31). Catalysed by phytoene desaturase: BCM40_01750.
* all-trans-zeta-Carotene <=> all-trans-Neurosporene. all-trans-zeta-Carotene + Reduced acceptor + Oxygen <=> all-trans-Neurosporene + 2 H2O + Acceptor (R04798, EC 1.3.99.26, 1.3.99.28, 1.3.99.31). Catalysed by phytoene desaturase: BCM40_01750.
* all-trans-Neurosporene <=> Lycopene. all-trans-Neurosporene + Reduced acceptor + Oxygen <=> Lycopene + Acceptor + 2 H2O (R04800, EC 1.3.99.26, 1.3.99.31). Catalysed by phytoene desaturase: BCM40_01750.
* (5S,6S)-6-Amino-5-hydroxycyclohexa-1,3-diene-1-carboxylate <=> (1R,6S)-6-Amino-5-oxocyclohex-2-ene-1-carboxylate (R09707, EC 5.3.3.17). Catalysed by trans-2,3-dihydro-3-hydroxyanthranilate isomerase: BCM40_12225.
* 5-Oxopentanoate <=> Glutarate. 5-Oxopentanoate + NAD+ + H2O <=> Glutarate + NADH + H+ (R02401, EC 1.2.1.20). Catalysed by succinate-semialdehyde dehydrogenase / glutarate-semialdehyde dehydrogenase: gabD (BCM40_04380).
* L-2-Aminoadipate <=> 2-Oxoadipate. L-2-Aminoadipate + 2-Oxoglutarate <=> 2-Oxoadipate + L-Glutamate (R01939, EC 2.6.1.39). Catalysed by 2-aminoadipate transaminase: BCM40_12415.
* Hydroxypyruvate <=> D-Glycerate. D-Glycerate + NAD+ <=> Hydroxypyruvate + NADH + H+ (R01388, EC 1.1.1.26). Catalysed by glyoxylate reductase: BCM40_02650.
* D-Glycerate <=> 2-Phospho-D-glycerate. D-Glycerate + ATP <=> 2-Phospho-D-glycerate + ADP (R08572, EC 2.7.1.165). Catalysed by glycerate 2-kinase: BCM40_12585, BCM40_12790.
* Glyoxylate + L-Glutamate <=> 2-Oxoglutarate + Glycine. Glycine + 2-Oxoglutarate <=> Glyoxylate + L-Glutamate (R00372, EC 2.6.1.-). Catalysed by 2-aminoadipate transaminase: BCM40_12415.
* Glyoxylate <=> Glycine. L-Alanine + Glyoxylate <=> Pyruvate + Glycine (R00369, EC 2.6.1.-). Catalysed by 2-aminoadipate transaminase: BCM40_12415.
* Uridine <=> alpha-D-Ribose 1-phosphate. Uridine + Orthophosphate <=> Uracil + alpha-D-Ribose 1-phosphate (R01876, EC 2.4.2.2). Catalysed by pyrimidine-nucleoside phosphorylase: deoA (BCM40_06115).
* Guanosine <=> alpha-D-Ribose 1-phosphate. Guanosine + Orthophosphate <=> Guanine + alpha-D-Ribose 1-phosphate (R02147, EC 2.4.2.1). Catalysed by purine-nucleoside phosphorylase: BCM40_07155; purine-nucleoside/S-methyl-5'-thioadenosine phosphorylase / adenosine deaminase: BCM40_07500.
* Adenylyl-[sulfur-carrier protein] <=> Thiocarboxy-[sulfur-carrier protein]. [Enzyme]-S-sulfanylcysteine + Adenylyl-[sulfur-carrier protein] + Reduced acceptor <=> AMP + Thiocarboxy-[sulfur-carrier protein] + [Enzyme]-cysteine + Acceptor (R07461, EC 2.8.1.4). Catalysed by tRNA uracil 4-sulfurtransferase: BCM40_10065.
* 4-Amino-5-hydroxymethyl-2-methylpyrimidine diphosphate + 2-(2-Carboxy-4-methylthiazol-5-yl)ethyl phosphate <=> Thiamin monophosphate. 4-Amino-5-hydroxymethyl-2-methylpyrimidine diphosphate + 2-(2-Carboxy-4-methylthiazol-5-yl)ethyl phosphate <=> Thiamin monophosphate + Diphosphate + CO2 (R10712, EC 2.5.1.3). Catalysed by thiamine-phosphate pyrophosphorylase: BCM40_01590.
* 2-Methoxy-6-all-trans-polyprenyl-1,4-benzoquinol <=> 5-Methoxy-2-methyl-3-(all-trans-polyprenyl)benzene-1,4-diol. S-Adenosyl-L-methionine + 2-Methoxy-6-all-trans-polyprenyl-1,4-benzoquinol <=> S-Adenosyl-L-homocysteine + 5-Methoxy-2-methyl-3-(all-trans-polyprenyl)benzene-1,4-diol (R09737, EC 2.1.1.201). Catalysed by demethylmenaquinone methyltransferase / 2-methoxy-6-polyprenyl-1,4-benzoquinol methylase: BCM40_06295.
* N-Succinyl-LL-2,6-diaminoheptanedioate <=> LL-2,6-Diaminoheptanedioate. N-Succinyl-LL-2,6-diaminoheptanedioate + H2O <=> Succinate + LL-2,6-Diaminoheptanedioate (R02734, EC 3.5.1.18). Catalysed by succinyl-diaminopimelate desuccinylase: BCM40_10235, BCM40_11795.
* 2-(1,2-Epoxy-1,2-dihydrophenyl)acetyl-CoA <=> 2-Oxepin-2(3H)-ylideneacetyl-CoA (R09837, EC 5.3.3.18). Catalysed by 2-(1,2-epoxy-1,2-dihydrophenyl)acetyl-CoA isomerase: BCM40_11290.
* 3-Oxo-5,6-dehydrosuberyl-CoA <=> 5-Carboxy-2-pentenoyl-CoA. 3-Oxo-5,6-dehydrosuberyl-CoA + CoA <=> 5-Carboxy-2-pentenoyl-CoA + Acetyl-CoA (R09839, EC 2.3.1.223). Catalysed by 2-(1,2-epoxy-1,2-dihydrophenyl)acetyl-CoA isomerase: BCM40_11290.
* (3S)-3-Hydroxyadipyl-CoA <=> 3-Oxoadipyl-CoA. (3S)-3-Hydroxyadipyl-CoA + NAD+ <=> 3-Oxoadipyl-CoA + NADH + H+ (R06941, EC 1.1.1.157). Catalysed by 3-hydroxybutyryl-CoA dehydrogenase: BCM40_02285, BCM40_03065.
* 3-Oxoadipyl-CoA <=> Succinyl-CoA. Succinyl-CoA + Acetyl-CoA <=> CoA + 3-Oxoadipyl-CoA (R00829, EC 2.3.1.16). Catalysed by acetyl-CoA acyltransferase: BCM40_10865, BCM40_13875.
* Oxaloacetate <=> L-Aspartate. L-Aspartate + 2-Oxoglutarate <=> Oxaloacetate + L-Glutamate (R00355, EC 2.6.1.1). Catalysed by aspartate aminotransferase: BCM40_06435.
* Anthraniloyl-CoA <=> 2-Methylquinolin-4-ol. Anthraniloyl-CoA + 2 Malonyl-CoA <=> 2-Methylquinolin-4-ol + 3 CO2 + 3 CoA (R12049, EC 2.3.1.-). Catalysed by acyl carrier protein: BCM40_05630.
* Indoleglycerol phosphate <=> Indole. Indoleglycerol phosphate <=> Indole + D-Glyceraldehyde 3-phosphate (R02340, EC 4.2.1.20). Catalysed by tryptophan synthase alpha chain: BCM40_13845; tryptophan synthase beta chain: BCM40_13850.
* Acetyl phosphate <=> Acetyl-CoA. Acetyl-CoA + Orthophosphate <=> CoA + Acetyl phosphate (R00230, EC 2.3.1.8). Catalysed by putative phosphotransacetylase: BCM40_03720.
* Acetate <=> Acetyl-CoA. ATP + Acetate + CoA <=> AMP + Diphosphate + Acetyl-CoA (R00235, EC 6.2.1.1). Catalysed by acetyl-CoA synthetase: BCM40_02635, BCM40_10060, BCM40_10120.
* 5,10-Methylenetetrahydrofolate <=> 5-Methyltetrahydrofolate. 5-Methyltetrahydrofolate + NAD+ <=> 5,10-Methylenetetrahydrofolate + NADH + H+ (R07168, EC 1.5.1.54). Catalysed by methionine synthase / methylenetetrahydrofolate reductase (NADH): BCM40_13255.
* D-Glyceraldehyde 3-phosphate <=> 3-Phospho-D-glycerate. D-Glyceraldehyde 3-phosphate + NADP+ + H2O <=> 3-Phospho-D-glycerate + NADPH + H+ (R01058, EC 1.2.1.9). Catalysed by glyceraldehyde-3-phosphate dehydrogenase (NADP+): BCM40_06620.
* Adenosine <=> Inosine. Adenosine + H2O <=> Inosine + Ammonia (R01560, EC 3.5.4.4). Catalysed by purine-nucleoside/S-methyl-5'-thioadenosine phosphorylase / adenosine deaminase: BCM40_07500.
* Inosine <=> Hypoxanthine. Inosine + Orthophosphate <=> Hypoxanthine + alpha-D-Ribose 1-phosphate (R01863, EC 2.4.2.1). Catalysed by purine-nucleoside phosphorylase: BCM40_07155; purine-nucleoside/S-methyl-5'-thioadenosine phosphorylase / adenosine deaminase: BCM40_07500.
* Thiamin monophosphate <=> Thiamine. Thiamin monophosphate + H2O <=> Thiamine + Orthophosphate (R02135, EC 3.1.3.1, 3.1.3.100). Catalysed by alkaline phosphatase: BCM40_00475; ribosome biogenesis GTPase / thiamine phosphate phosphatase: BCM40_05565, BCM40_11365.
* Thiamine <=> Thiamin diphosphate. ATP + Thiamine <=> AMP + Thiamin diphosphate (R00619, EC 2.7.6.2). Catalysed by thiamine pyrophosphokinase: BCM40_05575.
* UDP-N-acetyl-alpha-D-glucosamine <=> UDP-2-acetamido-4-dehydro-2,6-dideoxyglucose. UDP-N-acetyl-alpha-D-glucosamine <=> UDP-2-acetamido-4-dehydro-2,6-dideoxyglucose + H2O (R10266, EC 4.2.1.135). Catalysed by UDP-N-acetylglucosamine 4,6-dehydratase: BCM40_03520.
* 2-trans,6-trans-Farnesal <=> Farnesoic acid. 2-trans,6-trans-Farnesal + NAD+ + H2O <=> Farnesoic acid + NADH + H+ (R08146, EC 1.2.1.3). Catalysed by aldehyde dehydrogenase (NAD+): BCM40_04885, BCM40_12040.
